A KEGG organism pathway
Organism: Chlamydia trachomatis B/TZ1A828/OT (Prokaryotes > Bacteria > Chlamydiota > Chlamydia)
Derived from the reference map by orthology, which does not show that the pathway is active here.

Reactions:
* Nicotinate D-ribonucleotide => Nicotinate D-ribonucleoside. Nicotinate D-ribonucleotide + H2O <=> Nicotinate D-ribonucleoside + Orthophosphate (R03346, EC 3.1.3.5). Catalysed by 5'/3'-nucleotidase: surE (CTB_2121).
* Nicotinamide D-ribonucleotide => Nicotinamide-beta-riboside. Nicotinamide D-ribonucleotide + H2O <=> Nicotinamide-beta-riboside + Orthophosphate (R02323, EC 3.1.3.5). Catalysed by 5'/3'-nucleotidase: surE.

The pathway described above: Nicotinate and nicotinamide metabolism - Chlamydia trachomatis B/TZ1A828/OT
KEGG pathway ctz00760
Class: Metabolism > Metabolism of cofactors and vitamins
